Glycine, serine and threonine metabolism in Homo sapiens
Subsystem of ecModel (SysBioChalmers/EnzymeConstrained_humanModels), a genome-scale metabolic model of Homo sapiens. It holds 174 reactions and 58 genes.

- ATP + homoserine → ADP + H+ + O-phospho-L-homoserine in the cytosol. HMR_9718 (EC 2.7.1.39), no gene assigned.
- H2O + O-phospho-L-homoserine → Pi + threonine in the cytosol. HMR_9486 (EC 4.2.3.1), encoded by THNSL1.
- threonine → acetaldehyde + glycine in the cytosol. HMR_4284, no gene assigned.
- glycine [cytosol] + SAM [cytosol] + 5.3522e-06 prot_Q14749 [extracellular] → H+ [cytosol] + SAH [cytosol] + sarcosine [cytosol]. (No1), encoded by GNMT.
- formaldehyde + H+ + NADPH + sarcosine → pmet_HMR_4700 in the cytosol. (arm), encoded by PDPR or DMGDH.
- pmet_HMR_4700 [cytosol] + 0.00092593 prot_Q8NCN5 [extracellular] → dimethylglycine [cytosol] + H2O [cytosol] + NADP+ [cytosol]. (No1), encoded by PDPR.
- dimethylglycine + H2O + NADP+ → pmet_HMR_4700_REV in the cytosol. (reversible) (arm), encoded by PDPR or DMGDH.
- 0.00092593 prot_Q8NCN5 [extracellular] + pmet_HMR_4700_REV [cytosol] → formaldehyde [cytosol] + H+ [cytosol] + NADPH [cytosol] + sarcosine [cytosol]. (reversible) (No1), encoded by PDPR.
- 0.00092593 prot_Q9UI17 [extracellular] + pmet_HMR_4700_REV [cytosol] → formaldehyde [cytosol] + H+ [cytosol] + NADPH [cytosol] + sarcosine [cytosol]. (reversible) (No2), encoded by DMGDH.
- pmet_HMR_4700 [cytosol] + 0.00092593 prot_Q9UI17 [extracellular] → dimethylglycine [cytosol] + H2O [cytosol] + NADP+ [cytosol]. (No2), encoded by DMGDH.
- arginine [cytosol] + glycine [cytosol] + 7.782e-06 prot_P50440 [extracellular] → guanidinoacetate [cytosol] + ornithine [cytosol]. (No1), encoded by GATM.
- guanidinoacetate [cytosol] + ornithine [cytosol] + 7.782e-06 prot_P50440 [extracellular] → arginine [cytosol] + glycine [cytosol]. (reversible) (No1), encoded by GATM.
- glycine [cytosol] + hexanoyl-CoA [cytosol] + 6.0386e-05 prot_Q6IB77 [extracellular] → CoA [cytosol] + H+ [cytosol] + Hexanoyl-Glycine [cytosol]. Formation of Hexanoyl-Glycine (No1), encoded by GLYAT.
- glycine [cytosol] + Suberyl Coenzyme A [cytosol] + 8.6806e-05 prot_Q6IB77 [extracellular] → CoA [cytosol] + H+ [cytosol] + Suberyl-Glycine [cytosol]. Formation of Suberyl-Glycine (No1), encoded by GLYAT.
- 5,10-methylene-THF [cytosol] + glycine [cytosol] + H2O [cytosol] + 5.5556e-05 prot_P34896 [extracellular] → serine [cytosol] + THF [cytosol]. (reversible) (No1), encoded by SHMT1.
- serine [cytosol] + THF [cytosol] + 3.1037e-05 prot_P34896 [extracellular] → 5,10-methylene-THF [cytosol] + glycine [cytosol] + H2O [cytosol]. (No1), encoded by SHMT1.
- serine → pmet_HMR_3883 in the cytosol. (arm), encoded by SDS or SDSL or SRR.
- pmet_HMR_3883 [cytosol] + 2.0276e-06 prot_P20132 [extracellular] → H+ [cytosol] + NH3 [cytosol] + pyruvate [cytosol]. (No1), encoded by SDS.
- pyruvate [cytosol] + serine [cytosol] + 0.0007716 prot_P21549 [extracellular] → alanine [cytosol] + hydroxypyruvate [cytosol]. (No1), encoded by AGXT.
- alanine + GSH → pmet_HMR_4937 in the cytosol. (arm), encoded by GGT5 or GGT1 or GGTLC2 or GGT7 or ENSG00000133475 or GGT6 or GGTLC3.
- pmet_HMR_4937 [cytosol] + 2.4155e-07 prot_P36269 [extracellular] → cys-gly [cytosol] + gamma-L-glutamyl-L-alanine [cytosol]. (No1), encoded by GGT5.
- cys-gly + gamma-L-glutamyl-L-alanine → pmet_HMR_4937_REV in the cytosol. (reversible) (arm), encoded by GGT5 or GGT1 or GGTLC2 or GGT7 or ENSG00000133475 or GGT6 or GGTLC3.
- 2.4155e-07 prot_P36269 [extracellular] + pmet_HMR_4937_REV [cytosol] → alanine [cytosol] + GSH [cytosol]. (reversible) (No1), encoded by GGT5.
- acetate [cytosol] + alanine [cytosol] + 1.5694e-06 prot_Q03154 [extracellular] → H2O [cytosol] + N-acetyl-L-alanine [cytosol]. (reversible) (No1), encoded by ACY1.
- H2O [cytosol] + N-acetyl-L-alanine [cytosol] + 1.5694e-06 prot_Q03154 [extracellular] → acetate [cytosol] + alanine [cytosol]. (No1), encoded by ACY1.
- 2.4155e-07 prot_P19440 [extracellular] + pmet_HMR_4937_REV [cytosol] → alanine [cytosol] + GSH [cytosol]. (reversible) (No2), encoded by GGT1.
- 2.4155e-07 prot_Q14390 [extracellular] + pmet_HMR_4937_REV [cytosol] → alanine [cytosol] + GSH [cytosol]. (reversible) (No3), encoded by GGTLC2.
- 2.4155e-07 prot_Q9UJ14 [extracellular] + pmet_HMR_4937_REV [cytosol] → alanine [cytosol] + GSH [cytosol]. (reversible) (No4), encoded by GGT7.
- 2.4155e-07 prot_P36268 [extracellular] + pmet_HMR_4937_REV [cytosol] → alanine [cytosol] + GSH [cytosol]. (reversible) (No5), encoded by ENSG00000133475.
- 2.4155e-07 prot_Q6P531 [extracellular] + pmet_HMR_4937_REV [cytosol] → alanine [cytosol] + GSH [cytosol]. (reversible) (No6), encoded by GGT6.
- 2.4155e-07 prot_B5MD39 [extracellular] + pmet_HMR_4937_REV [cytosol] → alanine [cytosol] + GSH [cytosol]. (reversible) (No7), encoded by GGTLC3.
- pmet_HMR_4937 [cytosol] + 2.4155e-07 prot_P19440 [extracellular] → cys-gly [cytosol] + gamma-L-glutamyl-L-alanine [cytosol]. (No2), encoded by GGT1.
- pmet_HMR_4937 [cytosol] + 2.4155e-07 prot_Q14390 [extracellular] → cys-gly [cytosol] + gamma-L-glutamyl-L-alanine [cytosol]. (No3), encoded by GGTLC2.
- pmet_HMR_4937 [cytosol] + 2.4155e-07 prot_Q9UJ14 [extracellular] → cys-gly [cytosol] + gamma-L-glutamyl-L-alanine [cytosol]. (No4), encoded by GGT7.
- pmet_HMR_4937 [cytosol] + 2.4155e-07 prot_P36268 [extracellular] → cys-gly [cytosol] + gamma-L-glutamyl-L-alanine [cytosol]. (No5), encoded by ENSG00000133475.
- pmet_HMR_4937 [cytosol] + 2.4155e-07 prot_Q6P531 [extracellular] → cys-gly [cytosol] + gamma-L-glutamyl-L-alanine [cytosol]. (No6), encoded by GGT6.
- pmet_HMR_4937 [cytosol] + 2.4155e-07 prot_B5MD39 [extracellular] → cys-gly [cytosol] + gamma-L-glutamyl-L-alanine [cytosol]. (No7), encoded by GGTLC3.
- hydroxypyruvate [cytosol] + 2.0126e-08 prot_Q5T013 [extracellular] → 2-hydroxy-3-oxopropanoate [cytosol]. (No1), encoded by HYI.
- pmet_HMR_3883 [cytosol] + 2.0276e-06 prot_Q96GA7 [extracellular] → H+ [cytosol] + NH3 [cytosol] + pyruvate [cytosol]. (No2), encoded by SDSL.
- pmet_HMR_3883 [cytosol] + 0.00019701 prot_Q9GZT4 [extracellular] → H+ [cytosol] + NH3 [cytosol] + pyruvate [cytosol]. (No3), encoded by SRR.
- serine → pmet_HMR_4200 in the cytosol. (arm), encoded by SDS or SDSL or SRR.
- 2.0276e-06 prot_P20132 [extracellular] + pmet_HMR_4200 [cytosol] → dehydroalanine [cytosol] + H2O [cytosol]. (No1), encoded by SDS.
- dehydroalanine + H2O → pmet_HMR_3974 in the cytosol. (arm), encoded by SDS or SDSL or SRR.
- 2.0276e-06 prot_P20132 [extracellular] + pmet_HMR_3974 [cytosol] → H+ [cytosol] + NH3 [cytosol] + pyruvate [cytosol]. (No1), encoded by SDS.
- 2.0276e-06 prot_Q96GA7 [extracellular] + pmet_HMR_3974 [cytosol] → H+ [cytosol] + NH3 [cytosol] + pyruvate [cytosol]. (No2), encoded by SDSL.
- 0.00019701 prot_Q9GZT4 [extracellular] + pmet_HMR_3974 [cytosol] → H+ [cytosol] + NH3 [cytosol] + pyruvate [cytosol]. (No3), encoded by SRR.
- 2.0276e-06 prot_Q96GA7 [extracellular] + pmet_HMR_4200 [cytosol] → dehydroalanine [cytosol] + H2O [cytosol]. (No2), encoded by SDSL.
- 0.00019701 prot_Q9GZT4 [extracellular] + pmet_HMR_4200 [cytosol] → dehydroalanine [cytosol] + H2O [cytosol]. (No3), encoded by SRR.
- 5 ATP [cytosol] + 5 glutamate [cytosol] + THF [cytosol] + 0.00023742 prot_Q05932 [extracellular] → 5 ADP [cytosol] + 5 Pi [cytosol] + THF-hexaglutamate [cytosol]. (No1), encoded by FPGS.
- 5 H2O [cytosol] + THF-hexaglutamate [cytosol] + 5.763e-06 prot_Q92820 [extracellular] → 5 glutamate [cytosol] + THF [cytosol]. (No1), encoded by GGH.
- 3-phosphonooxypyruvate [cytosol] + glutamate [cytosol] + 0.00015873 prot_Q9Y617 [extracellular] → 3-phosphoserine [cytosol] + AKG [cytosol]. (No1), encoded by PSAT1.
- 3-phosphoserine + H2O → pmet_HMR_3843 in the cytosol. (arm), encoded by VPS29 or PSPH.
- pmet_HMR_3843 [cytosol] + 3.4549e-07 prot_Q9UBQ0 [extracellular] → Pi [cytosol] + serine [cytosol]. (No1), encoded by VPS29.
- pmet_HMR_3843 [cytosol] + 3.4549e-07 prot_P78330 [extracellular] → Pi [cytosol] + serine [cytosol]. (No2), encoded by PSPH.
- 3-phosphoserine [cytosol] + AKG [cytosol] + 3.4722e-05 prot_Q9Y617 [extracellular] → 3-phosphonooxypyruvate [cytosol] + glutamate [cytosol]. (reversible) (No1), encoded by PSAT1.
- 3-phosphonooxypyruvate + H+ + NADH → pmet_HMR_3839_REV in the cytosol. (reversible) (arm), encoded by PHGDH or UBAC2.
- 3.5251e-08 prot_O43175 [extracellular] + pmet_HMR_3839_REV [cytosol] → 3-phospho-D-glycerate [cytosol] + NAD+ [cytosol]. (reversible) (No1), encoded by PHGDH.
- 3-phospho-D-glycerate + NAD+ → pmet_HMR_3839 in the cytosol. (arm), encoded by PHGDH or UBAC2.
- 8.9318e-07 prot_O43175 [extracellular] + pmet_HMR_3839 [cytosol] → 3-phosphonooxypyruvate [cytosol] + H+ [cytosol] + NADH [cytosol]. (No1), encoded by PHGDH.
- pmet_HMR_3839 [cytosol] + 8.9318e-07 prot_Q8NBM4 [extracellular] → 3-phosphonooxypyruvate [cytosol] + H+ [cytosol] + NADH [cytosol]. (No2), encoded by UBAC2.
- 3.5251e-08 prot_Q8NBM4 [extracellular] + pmet_HMR_3839_REV [cytosol] → 3-phospho-D-glycerate [cytosol] + NAD+ [cytosol]. (reversible) (No2), encoded by UBAC2.
- threonine → pmet_HMR_4348 in the cytosol. (arm), encoded by SDS or SDSL.
- 2.0276e-06 prot_P20132 [extracellular] + pmet_HMR_4348 [cytosol] → 2-oxobutyrate [cytosol] + H+ [cytosol] + NH3 [cytosol]. (No1), encoded by SDS.
- 2-oxobutyrate + CoA + NAD+ → CO2 + NADH + propanoyl-CoA in the cytosol. HMR_8442 (EC 1.2.7.2), no gene assigned.
- 2.0276e-06 prot_Q96GA7 [extracellular] + pmet_HMR_4348 [cytosol] → 2-oxobutyrate [cytosol] + H+ [cytosol] + NH3 [cytosol]. (No2), encoded by SDSL.
- ATP [cytosol] + glycerate [cytosol] + 1.3889e-06 prot_Q8IVS8 [extracellular] → 3-phospho-D-glycerate [cytosol] + ADP [cytosol] + H+ [cytosol]. (No1), encoded by GLYCTK.
- ATP [mitochondria] + glycerate [mitochondria] + 1.3889e-06 prot_Q8IVS8 [extracellular] → 3-phospho-D-glycerate [mitochondria] + ADP [mitochondria] + H+ [mitochondria]. (No1), encoded by GLYCTK.
- H2O + O2 + sarcosine → pmet_HMR_3849 in the peroxisome. (arm), encoded by SARDH or PIPOX.
- 0.0042735 prot_Q9UL12 [extracellular] + pmet_HMR_3849 [peroxisome] → formaldehyde [peroxisome] + glycine [peroxisome] + H2O2 [peroxisome]. (No1), encoded by SARDH.
- glycine [peroxisome] + H2O [peroxisome] + O2 [peroxisome] + 0.00030864 prot_P14920 [extracellular] → glyoxalate [peroxisome] + H+ [peroxisome] + H2O2 [peroxisome] + NH3 [peroxisome]. (No1), encoded by DAO.
- alanine [peroxisome] + glyoxalate [peroxisome] + 2.1204e-06 prot_P21549 [extracellular] → glycine [peroxisome] + pyruvate [peroxisome]. (No1), encoded by AGXT.
- pyruvate [peroxisome] + serine [peroxisome] + 0.0007716 prot_P21549 [extracellular] → alanine [peroxisome] + hydroxypyruvate [peroxisome]. (No1), encoded by AGXT.
- pmet_HMR_3849 [peroxisome] + 2.7503e-06 prot_Q9P0Z9 [extracellular] → formaldehyde [peroxisome] + glycine [peroxisome] + H2O2 [peroxisome]. (No2), encoded by PIPOX.
- aminoacetone [cytosol] + H2O [cytosol] + O2 [cytosol] + 0.00019026 prot_Q16853 [extracellular] → H+ [cytosol] + H2O2 [cytosol] + methylglyoxal [cytosol] + NH3 [cytosol]. (No1), encoded by AOC3.
- H+ [cytosol] + methylglyoxal [cytosol] + NADH [cytosol] + 1.2626e-09 prot_Q9UBQ7 [extracellular] → D-lactaldehyde [cytosol] + NAD+ [cytosol]. (No1), encoded by GRHPR.
- choline [cytosol] + NAD+ [cytosol] + 1.7156e-06 prot_Q8NE62 [extracellular] → betaine [cytosol] + H+ [cytosol] + NADH [cytosol]. (No1), encoded by CHDH.
- betaine [cytosol] + H2O [cytosol] + NAD+ [cytosol] + 7.9365e-05 prot_P49419 [extracellular] → betaine [cytosol] + 2 H+ [cytosol] + NADH [cytosol]. (No1), encoded by ALDH7A1.
- betaine + homocysteine → pmet_HMR_4699 in the cytosol. (arm), encoded by BHMT2 or BHMT.
- pmet_HMR_4699 [cytosol] + 0.0074074 prot_Q9H2M3 [extracellular] → dimethylglycine [cytosol] + methionine [cytosol]. (No1), encoded by BHMT2.
- pmet_HMR_4699 [cytosol] + 3.1566e-06 prot_Q93088 [extracellular] → dimethylglycine [cytosol] + methionine [cytosol]. (No2), encoded by BHMT.
- betaine [cytosol] + H2O [cytosol] + NADP+ [cytosol] + 1.0064e-06 prot_P49419 [extracellular] → betaine [cytosol] + 2 H+ [cytosol] + NADPH [cytosol]. (No1), encoded by ALDH7A1.
- dimethylglycine [mitochondria] + FAD [mitochondria] + H2O [mitochondria] + 0.00092593 prot_Q9UI17 [extracellular] → FADH2 [mitochondria] + formaldehyde [mitochondria] + sarcosine [mitochondria]. (No1), encoded by DMGDH.
- choline [mitochondria] + FAD [mitochondria] + 1.7156e-06 prot_Q8NE62 [extracellular] → betaine [mitochondria] + FADH2 [mitochondria]. (No1), encoded by CHDH.
- betaine [mitochondria] + H2O [mitochondria] + NAD+ [mitochondria] + 7.9365e-05 prot_P49419 [extracellular] → betaine [mitochondria] + 2 H+ [mitochondria] + NADH [mitochondria]. (No1), encoded by ALDH7A1.
- H+ + L-2-amino-3-oxobutanoic acid → aminoacetone + CO2 in the mitochondria. HMR_3860, no gene assigned.
- acetyl-CoA + glycine → CoA + H+ + Acetyl-Glycine in the mitochondria. Acetylation of Glycine, no gene assigned.
- acetyl-CoA + threonine → CoA + H+ + Acetyl-Threonine in the mitochondria. Acetylation of Threonine, no gene assigned.
- acetyl-CoA + homoserine → CoA + H+ + Acetylhomoserine in the mitochondria. Acetylation of Homoserine, no gene assigned.
- CoA + H+ + isobutyrylglycine → pmet_HMR_3750 in the mitochondria. (arm), encoded by GLYAT or GLYATL2 or GLYATL1.
- pmet_HMR_3750 [mitochondria] + 2.1411e-05 prot_Q6IB77 [extracellular] → glycine [mitochondria] + isobutyryl-CoA [mitochondria]. (No1), encoded by GLYAT.
- 2-methylbutyryl-CoA + glycine → pmet_HMR_3782 in the mitochondria. (arm), encoded by GLYAT or GLYATL2 or GLYATL1.
- 8.6806e-05 prot_Q6IB77 [extracellular] + pmet_HMR_3782 [mitochondria] → 2-methylbutyrylglycine [mitochondria] + CoA [mitochondria] + H+ [mitochondria]. (No1), encoded by GLYAT.
- 2-methylbutyrylglycine + CoA + H+ → pmet_HMR_3782_REV in the mitochondria. (reversible) (arm), encoded by GLYAT or GLYATL2 or GLYATL1.
- 2.1411e-05 prot_Q6IB77 [extracellular] + pmet_HMR_3782_REV [mitochondria] → 2-methylbutyryl-CoA [mitochondria] + glycine [mitochondria]. (reversible) (No1), encoded by GLYAT.
- 2-methylbutyryl-CoA [mitochondria] + FAD [mitochondria] + 6.825e-06 prot_P45954 [extracellular] → FADH2 [mitochondria] + tiglyl-CoA [mitochondria]. (No1), encoded by ACADSB.
- glycine [mitochondria] + tiglyl-CoA [mitochondria] + 8.6806e-05 prot_Q6IB77 [extracellular] → CoA [mitochondria] + H+ [mitochondria] + Tiglyl Glycine [mitochondria]. Formation of Tiglylglycine (No1), encoded by GLYAT.
- CoA [mitochondria] + H+ [mitochondria] + Tiglyl Glycine [mitochondria] + 2.1411e-05 prot_Q6IB77 [extracellular] → glycine [mitochondria] + tiglyl-CoA [mitochondria]. Formation of Tiglylglycine (reversible) (No1), encoded by GLYAT.
- glycine + H+ + succinyl-CoA → pmet_HMR_4742 in the mitochondria. (arm), encoded by ALAS1 or ALAS2 or CPNE7.
- 0.00030193 prot_P13196 [extracellular] + pmet_HMR_4742 [mitochondria] → 5-aminolevulinate [mitochondria] + CO2 [mitochondria] + CoA [mitochondria]. (No1), encoded by ALAS1.
- 0.00030193 prot_P22557 [extracellular] + pmet_HMR_4742 [mitochondria] → 5-aminolevulinate [mitochondria] + CO2 [mitochondria] + CoA [mitochondria]. (No2), encoded by ALAS2.
- 0.00030193 prot_Q9UBL6 [extracellular] + pmet_HMR_4742 [mitochondria] → 5-aminolevulinate [mitochondria] + CO2 [mitochondria] + CoA [mitochondria]. (No3), encoded by CPNE7.
- 5,10-methylene-THF [mitochondria] + glycine [mitochondria] + H2O [mitochondria] + 5.5556e-05 prot_P34897 [extracellular] → serine [mitochondria] + THF [mitochondria]. (No1), encoded by SHMT2.
- serine [mitochondria] + THF [mitochondria] + 3.1037e-05 prot_P34897 [extracellular] → 5,10-methylene-THF [mitochondria] + glycine [mitochondria] + H2O [mitochondria]. (reversible) (No1), encoded by SHMT2.
- glycine [mitochondria] + H+ [mitochondria] + lipoamide [mitochondria] + 4.2801e-07 prot_P09622 [extracellular] + 4.2801e-07 prot_P23378 [extracellular] + 4.2801e-07 prot_P23434 [extracellular] + 4.2801e-07 prot_P48728 [extracellular] → CO2 [mitochondria] + S-aminomethyldihydrolipoamide [mitochondria]. (No1), encoded by DLD and GCSH and AMT and GLDC.
- S-aminomethyldihydrolipoamide [mitochondria] + THF [mitochondria] + 3.0899e-07 prot_P09622 [extracellular] + 3.0899e-07 prot_P23378 [extracellular] + 3.0899e-07 prot_P23434 [extracellular] + 3.0899e-07 prot_P48728 [extracellular] → 5,10-methylene-THF [mitochondria] + dihydrolipoamide [mitochondria] + H+ [mitochondria] + NH3 [mitochondria]. (No1), encoded by DLD and GCSH and AMT and GLDC.
- dihydrolipoamide [mitochondria] + NAD+ [mitochondria] + 3.0899e-07 prot_P09622 [extracellular] + 3.0899e-07 prot_P23378 [extracellular] + 3.0899e-07 prot_P23434 [extracellular] + 3.0899e-07 prot_P48728 [extracellular] → H+ [mitochondria] + lipoamide [mitochondria] + NADH [mitochondria]. (reversible) (No1), encoded by DLD and GCSH and AMT and GLDC.
- H+ [mitochondria] + lipoamide [mitochondria] + NADH [mitochondria] + 4.2801e-07 prot_P09622 [extracellular] + 4.2801e-07 prot_P23378 [extracellular] + 4.2801e-07 prot_P23434 [extracellular] + 4.2801e-07 prot_P48728 [extracellular] → dihydrolipoamide [mitochondria] + NAD+ [mitochondria]. (No1), encoded by DLD and GCSH and AMT and GLDC.
- glycine [mitochondria] + H+ [mitochondria] + lipoylprotein [mitochondria] + 3.0899e-07 prot_P09622 [extracellular] + 3.0899e-07 prot_P23378 [extracellular] + 3.0899e-07 prot_P23434 [extracellular] + 3.0899e-07 prot_P48728 [extracellular] → CO2 [mitochondria] + S-aminomethyldihydrolipoylprotein [mitochondria]. (No1), encoded by DLD and GCSH and AMT and GLDC.
- S-aminomethyldihydrolipoylprotein [mitochondria] + THF [mitochondria] + 3.0899e-07 prot_P09622 [extracellular] + 3.0899e-07 prot_P23378 [extracellular] + 3.0899e-07 prot_P23434 [extracellular] + 3.0899e-07 prot_P48728 [extracellular] → 5,10-methylene-THF [mitochondria] + dihydrolipoylprotein [mitochondria] + H+ [mitochondria] + NH3 [mitochondria]. (No1), encoded by DLD and GCSH and AMT and GLDC.
- dihydrolipoylprotein [mitochondria] + NAD+ [mitochondria] + 4.8393e-07 prot_P09622 [extracellular] + 4.8393e-07 prot_P23378 [extracellular] + 4.8393e-07 prot_P23434 [extracellular] + 4.8393e-07 prot_P48728 [extracellular] → H+ [mitochondria] + lipoylprotein [mitochondria] + NADH [mitochondria]. (reversible) (No1), encoded by DLD and GCSH and AMT and GLDC.
- H+ [mitochondria] + lipoylprotein [mitochondria] + NADH [mitochondria] + 8.1699e-07 prot_P09622 [extracellular] + 8.1699e-07 prot_P23378 [extracellular] + 8.1699e-07 prot_P23434 [extracellular] + 8.1699e-07 prot_P48728 [extracellular] → dihydrolipoylprotein [mitochondria] + NAD+ [mitochondria]. (No1), encoded by DLD and GCSH and AMT and GLDC.
- glycine [mitochondria] + propanoyl-CoA [mitochondria] + 8.6806e-05 prot_Q6IB77 [extracellular] → CoA [mitochondria] + H+ [mitochondria] + Propionyl-Glycine [mitochondria]. Formation of Propionyl-Glycine (No1), encoded by GLYAT.
- CoA [mitochondria] + H+ [mitochondria] + Propionyl-Glycine [mitochondria] + 2.1411e-05 prot_Q6IB77 [extracellular] → glycine [mitochondria] + propanoyl-CoA [mitochondria]. Formation of Propionyl-Glycine (reversible) (No1), encoded by GLYAT.
- glycine + isobutyryl-CoA → pmet_HMR_3750_REV in the mitochondria. (reversible) (arm), encoded by GLYAT or GLYATL2 or GLYATL1.
- 8.6806e-05 prot_Q6IB77 [extracellular] + pmet_HMR_3750_REV [mitochondria] → CoA [mitochondria] + H+ [mitochondria] + isobutyrylglycine [mitochondria]. (reversible) (No1), encoded by GLYAT.
- 8.6806e-05 prot_Q8WU03 [extracellular] + pmet_HMR_3750_REV [mitochondria] → CoA [mitochondria] + H+ [mitochondria] + isobutyrylglycine [mitochondria]. (reversible) (No2), encoded by GLYATL2.
- 8.6806e-05 prot_Q969I3 [extracellular] + pmet_HMR_3750_REV [mitochondria] → CoA [mitochondria] + H+ [mitochondria] + isobutyrylglycine [mitochondria]. (reversible) (No3), encoded by GLYATL1.
- glycine + isovaleryl-CoA → pmet_HMR_3771_REV in the mitochondria. (reversible) (arm), encoded by GLYAT or GLYATL2 or GLYATL1.
- 8.6806e-05 prot_Q6IB77 [extracellular] + pmet_HMR_3771_REV [mitochondria] → CoA [mitochondria] + H+ [mitochondria] + isovalerylglycine [mitochondria]. (reversible) (No1), encoded by GLYAT.
- CoA + H+ + isovalerylglycine → pmet_HMR_3771 in the mitochondria. (arm), encoded by GLYAT or GLYATL2 or GLYATL1.
- 2.1411e-05 prot_Q6IB77 [extracellular] + pmet_HMR_3771 [mitochondria] → glycine [mitochondria] + isovaleryl-CoA [mitochondria]. (No1), encoded by GLYAT.
- 3-methylcrotonyl-CoA + glycine → pmet_HMR_3772_REV in the mitochondria. (reversible) (arm), encoded by GLYAT or GLYATL2 or GLYATL1.
- 8.6806e-05 prot_Q6IB77 [extracellular] + pmet_HMR_3772_REV [mitochondria] → 3-methylcrotonoylglycine [mitochondria] + CoA [mitochondria] + H+ [mitochondria]. (reversible) (No1), encoded by GLYAT.
- 3-methylcrotonoylglycine + CoA + H+ → pmet_HMR_3772 in the mitochondria. (arm), encoded by GLYAT or GLYATL2 or GLYATL1.
- 2.1411e-05 prot_Q6IB77 [extracellular] + pmet_HMR_3772 [mitochondria] → 3-methylcrotonyl-CoA [mitochondria] + glycine [mitochondria]. (No1), encoded by GLYAT.
- 3-methylcrotonyl-CoA [mitochondria] + FADH2 [mitochondria] + 6.825e-06 prot_P45954 [extracellular] → FAD [mitochondria] + isovaleryl-CoA [mitochondria]. (No1), encoded by ACADSB.
- FAD [mitochondria] + isovaleryl-CoA [mitochondria] + 2.7778e-05 prot_P45954 [extracellular] → 3-methylcrotonyl-CoA [mitochondria] + FADH2 [mitochondria]. (reversible) (No1), encoded by ACADSB.
- acetyl-CoA [mitochondria] + glycine [mitochondria] + 1.5874e-05 prot_O75600 [extracellular] → CoA [mitochondria] + L-2-amino-3-oxobutanoic acid [mitochondria]. (reversible) (No1), encoded by GCAT.
- CoA [mitochondria] + L-2-amino-3-oxobutanoic acid [mitochondria] + 1.5874e-05 prot_O75600 [extracellular] → acetyl-CoA [mitochondria] + glycine [mitochondria]. (No1), encoded by GCAT.
- acetyl-CoA [mitochondria] + alanine [mitochondria] + 7.2117e-05 prot_Q8N159 [extracellular] → CoA [mitochondria] + H+ [mitochondria] + N-acetyl-L-alanine [mitochondria]. (reversible) (No1), encoded by NAGS.
- CoA [mitochondria] + H+ [mitochondria] + N-acetyl-L-alanine [mitochondria] + 7.2117e-05 prot_Q8N159 [extracellular] → acetyl-CoA [mitochondria] + alanine [mitochondria]. (No1), encoded by NAGS.
- alanine + glyoxalate → pmet_HMR_4788 in the mitochondria. (arm), encoded by AGXT2 or AGXT.
- 6.1728e-06 prot_Q9BYV1 [extracellular] + pmet_HMR_4788 [mitochondria] → glycine [mitochondria] + pyruvate [mitochondria]. (No1), encoded by AGXT2.
- glycine + succinyl-CoA → pmet_HMR_3939_REV in the mitochondria. (reversible) (arm), encoded by ALAS1 or ALAS2 or CPNE7.
- 0.00030193 prot_P13196 [extracellular] + pmet_HMR_3939_REV [mitochondria] → 2-amino-3-oxoadipate [mitochondria] + CoA [mitochondria]. (reversible) (No1), encoded by ALAS1.
- 2-amino-3-oxoadipate + CoA → pmet_HMR_3939 in the mitochondria. (arm), encoded by ALAS1 or ALAS2 or CPNE7.
- pmet_HMR_3939 [mitochondria] + 0.00030193 prot_P13196 [extracellular] → glycine [mitochondria] + succinyl-CoA [mitochondria]. (No1), encoded by ALAS1.
- pmet_HMR_3939 [mitochondria] + 0.00030193 prot_P22557 [extracellular] → glycine [mitochondria] + succinyl-CoA [mitochondria]. (No2), encoded by ALAS2.
- pmet_HMR_3939 [mitochondria] + 0.00030193 prot_Q9UBL6 [extracellular] → glycine [mitochondria] + succinyl-CoA [mitochondria]. (No3), encoded by CPNE7.
- 0.00030193 prot_P22557 [extracellular] + pmet_HMR_3939_REV [mitochondria] → 2-amino-3-oxoadipate [mitochondria] + CoA [mitochondria]. (reversible) (No2), encoded by ALAS2.
- 0.00030193 prot_Q9UBL6 [extracellular] + pmet_HMR_3939_REV [mitochondria] → 2-amino-3-oxoadipate [mitochondria] + CoA [mitochondria]. (reversible) (No3), encoded by CPNE7.
- 2.1204e-06 prot_P21549 [extracellular] + pmet_HMR_4788 [mitochondria] → glycine [mitochondria] + pyruvate [mitochondria]. (No2), encoded by AGXT.
- 2.1411e-05 prot_Q8WU03 [extracellular] + pmet_HMR_3772 [mitochondria] → 3-methylcrotonyl-CoA [mitochondria] + glycine [mitochondria]. (No2), encoded by GLYATL2.
- 9.4162e-06 prot_Q969I3 [extracellular] + pmet_HMR_3772 [mitochondria] → 3-methylcrotonyl-CoA [mitochondria] + glycine [mitochondria]. (No3), encoded by GLYATL1.
- 8.6806e-05 prot_Q8WU03 [extracellular] + pmet_HMR_3772_REV [mitochondria] → 3-methylcrotonoylglycine [mitochondria] + CoA [mitochondria] + H+ [mitochondria]. (reversible) (No2), encoded by GLYATL2.
- 8.6806e-05 prot_Q969I3 [extracellular] + pmet_HMR_3772_REV [mitochondria] → 3-methylcrotonoylglycine [mitochondria] + CoA [mitochondria] + H+ [mitochondria]. (reversible) (No3), encoded by GLYATL1.
- 2.1411e-05 prot_Q8WU03 [extracellular] + pmet_HMR_3771 [mitochondria] → glycine [mitochondria] + isovaleryl-CoA [mitochondria]. (No2), encoded by GLYATL2.
- 9.4162e-06 prot_Q969I3 [extracellular] + pmet_HMR_3771 [mitochondria] → glycine [mitochondria] + isovaleryl-CoA [mitochondria]. (No3), encoded by GLYATL1.
- 8.6806e-05 prot_Q8WU03 [extracellular] + pmet_HMR_3771_REV [mitochondria] → CoA [mitochondria] + H+ [mitochondria] + isovalerylglycine [mitochondria]. (reversible) (No2), encoded by GLYATL2.
- 8.6806e-05 prot_Q969I3 [extracellular] + pmet_HMR_3771_REV [mitochondria] → CoA [mitochondria] + H+ [mitochondria] + isovalerylglycine [mitochondria]. (reversible) (No3), encoded by GLYATL1.
- FADH2 [mitochondria] + tiglyl-CoA [mitochondria] + 6.825e-06 prot_P45954 [extracellular] → 2-methylbutyryl-CoA [mitochondria] + FAD [mitochondria]. (reversible) (No1), encoded by ACADSB.
- 2.1411e-05 prot_Q8WU03 [extracellular] + pmet_HMR_3782_REV [mitochondria] → 2-methylbutyryl-CoA [mitochondria] + glycine [mitochondria]. (reversible) (No2), encoded by GLYATL2.
- 9.4162e-06 prot_Q969I3 [extracellular] + pmet_HMR_3782_REV [mitochondria] → 2-methylbutyryl-CoA [mitochondria] + glycine [mitochondria]. (reversible) (No3), encoded by GLYATL1.
- 8.6806e-05 prot_Q8WU03 [extracellular] + pmet_HMR_3782 [mitochondria] → 2-methylbutyrylglycine [mitochondria] + CoA [mitochondria] + H+ [mitochondria]. (No2), encoded by GLYATL2.
- 8.6806e-05 prot_Q969I3 [extracellular] + pmet_HMR_3782 [mitochondria] → 2-methylbutyrylglycine [mitochondria] + CoA [mitochondria] + H+ [mitochondria]. (No3), encoded by GLYATL1.
- FAD [mitochondria] + isobutyryl-CoA [mitochondria] + 6.825e-06 prot_P45954 [extracellular] → FADH2 [mitochondria] + methacrylyl-CoA [mitochondria]. (reversible) (No1), encoded by ACADSB.
- FADH2 [mitochondria] + methacrylyl-CoA [mitochondria] + 6.825e-06 prot_P45954 [extracellular] → FAD [mitochondria] + isobutyryl-CoA [mitochondria]. (No1), encoded by ACADSB.
- pmet_HMR_3750 [mitochondria] + 2.1411e-05 prot_Q8WU03 [extracellular] → glycine [mitochondria] + isobutyryl-CoA [mitochondria]. (No2), encoded by GLYATL2.
- pmet_HMR_3750 [mitochondria] + 9.4162e-06 prot_Q969I3 [extracellular] → glycine [mitochondria] + isobutyryl-CoA [mitochondria]. (No3), encoded by GLYATL1.
- ATP + creatine → pmet_HMR_4584 in the cytosol. (arm), encoded by CKM or CKMT2 or CKB or CKMT1A or CKMT1B.
- 6.6613e-07 prot_P06732 [extracellular] + pmet_HMR_4584 [cytosol] → ADP [cytosol] + creatine-phosphate [cytosol] + H+ [cytosol]. (No1), encoded by CKM.
- ADP + creatine-phosphate + H+ → pmet_HMR_4584_REV in the cytosol. (reversible) (arm), encoded by CKM or CKMT2 or CKB or CKMT1A or CKMT1B.
- 5.7475e-07 prot_P06732 [extracellular] + pmet_HMR_4584_REV [cytosol] → ATP [cytosol] + creatine [cytosol]. (reversible) (No1), encoded by CKM.
- 5.7475e-07 prot_P17540 [extracellular] + pmet_HMR_4584_REV [cytosol] → ATP [cytosol] + creatine [cytosol]. (reversible) (No2), encoded by CKMT2.
- 5.7475e-07 prot_P12277 [extracellular] + pmet_HMR_4584_REV [cytosol] → ATP [cytosol] + creatine [cytosol]. (reversible) (No3), encoded by CKB.
- 5.7475e-07 prot_P12532 [extracellular] + pmet_HMR_4584_REV [cytosol] → ATP [cytosol] + creatine [cytosol]. (reversible) (No4), encoded by CKMT1A.
- 6.6613e-07 prot_P17540 [extracellular] + pmet_HMR_4584 [cytosol] → ADP [cytosol] + creatine-phosphate [cytosol] + H+ [cytosol]. (No2), encoded by CKMT2.
- 6.6613e-07 prot_P12277 [extracellular] + pmet_HMR_4584 [cytosol] → ADP [cytosol] + creatine-phosphate [cytosol] + H+ [cytosol]. (No3), encoded by CKB.
- 6.6613e-07 prot_P12532 [extracellular] + pmet_HMR_4584 [cytosol] → ADP [cytosol] + creatine-phosphate [cytosol] + H+ [cytosol]. (No4), encoded by CKMT1A.
- glyoxalate [cytosol] + H+ [cytosol] + NADPH [cytosol] + 3.3029e-06 prot_Q9UBQ7 [extracellular] → glycolate [cytosol] + NADP+ [cytosol]. (No1), encoded by GRHPR.
- glycolate + O2 → pmet_HMR_7703 in the cytosol. (arm), encoded by HAO1 or HAO2.
- pmet_HMR_7703 [cytosol] + 8.9031e-06 prot_Q9UJM8 [extracellular] → glyoxalate [cytosol] + H2O2 [cytosol]. (No1), encoded by HAO1.
- pmet_HMR_7703 [cytosol] + 8.9031e-06 prot_Q9NYQ3 [extracellular] → glyoxalate [cytosol] + H2O2 [cytosol]. (No2), encoded by HAO2.
- glycolate [cytosol] + NADP+ [cytosol] + 4.1459e-06 prot_Q9UBQ7 [extracellular] → glyoxalate [cytosol] + H+ [cytosol] + NADPH [cytosol]. (reversible) (No1), encoded by GRHPR.